4-deoxy-L-threo-hex-4-enopyranuronate degradation in an organism or community that the file does not name
Subsystem of BF (cumbof/muODE), a genome-scale metabolic model of an organism or community that the file does not name. It holds 8 reactions and 5 genes.

1. ATP:2-dehydro-3-deoxy-D-gluconate 6-phosphotransferase (rxn01123_c0), EC 2.7.1.178, 2.7.1.45
   ATP + 2-keto-3-deoxygluconate => H+ + ADP + 2-Keto-3-deoxy-6-phosphogluconate  (cytosol)
   Genes: CR626927_1_2654

2. 2-dehydro-3-deoxy-D-gluconate-6-phosphate D-glyceraldehyde-3-phosphate-lyase (rxn03884_c0), EC 4.1.2.55, 4.1.2.14
   2-Keto-3-deoxy-6-phosphogluconate <=> Pyruvate + Glyceraldehyde3-phosphate  (cytosol)

3. 2-dehydro-3-deoxy-D-galactonate-6-phosphate D-glyceraldehyde-3-phosphate-lyase (pyruvate-forming) (rxn00783_c0), EC 4.1.2.55, 4.1.2.14
   2-Dehydro-3-deoxy-D-galactonate 6-phosphate <=> Pyruvate + Glyceraldehyde3-phosphate  (cytosol)

4. D-4-Hydroxy-2-oxoglutarate glyoxylate-lyase (rxn15044_c0), EC 4.1.1.112
   (2R)-2-hydroxy-4-oxopentanedioate <=> Pyruvate + Glyoxalate  (cytosol)
   Genes: CR626927_1_2751 or CR626927_1_3061

5. 2-Dehydro-3-deoxy-D-gluconate:NAD+ 5-oxidoreductase (rxn01124_c0), EC 1.1.1.125
   NAD + 2-keto-3-deoxygluconate <=> H+ + NADH + 2,5-Diketo-3-deoxy-D-gluconate  (cytosol)
   Genes: CR626927_1_79

6. 5-Dehydro-4-deoxy-D-glucuronate ketol-isomerase (rxn03043_c0), EC 5.3.1.17
   5-Dehydro-4-deoxy-D-glucuronate <=> 2,5-Diketo-3-deoxy-D-gluconate  (cytosol)
   Genes: CR626927_1_78

7. 4-deoxy-L-threo-5-hexulose uronate isomerase (rxn11039_c0), EC 5.3.1.17
   5-keto-4-deoxyuronate <=> 2,5-diketo-3-deoxygluconate  (cytosol)
   Genes: CR626927_1_78

8. ATP:2-dehydro-3-deoxy-D-gluconate 6-phosphotransferase (rxn15220_c0), EC 2.7.1.178, 2.7.1.45
   ATP + 2-keto-3-deoxygluconate => H+ + ADP + 2-Dehydro-3-deoxy-D-galactonate 6-phosphate  (cytosol)
   Genes: CR626927_1_2654

Genes: CR626927_1_2654, CR626927_1_79, CR626927_1_78, CR626927_1_2751, CR626927_1_3061